One subsystem of SRR9274634.asm1 (Gibbons-Lab/2021_microbiome_course_data), a genome-scale metabolic model of an organism or community that the file does not name: 52 reactions and 22 genes.
The model file names no subsystems; reactions are grouped by the subsystem or pathway that their identifiers have in BiGG, VMH, KEGG or MetaCyc, so a group may be only a fragment of its pathway.

1. 2-Acetolactate methylmutase
   (S)-2-Acetolactate → 2-Oxo-3-hydroxyisovalerate  (cytosol)
   Genes: k141_154_16

2. (R)-2,3-Dihydroxy-3-methylbutanoate:NADP+ oxidoreductase
   (R)-2,3-Dihydroxy-3-methylbutanoate + Nicotinamide adenine dinucleotide phosphate ⇌ 2-Oxo-3-hydroxyisovalerate + H+ + Nicotinamide adenine dinucleotide phosphate - reduced  (cytosol)
   Genes: k141_154_16

3. 2 methylbutanal dehydrogenase acid forming
   2 methylbutyraldehyde + H2O + Nicotinamide adenine dinucleotide ⇌ 2 methyl butanoic acid + 2 H+ + Nicotinamide adenine dinucleotide - reduced  (cytosol)

4. 2 methylbutanoic acid transport H symport
   2 methyl butanoic acid [cytosol] + H+ [cytosol] ⇌ 2 methyl butanoic acid [extracellular space] + H+ [extracellular space]

5. Acetolactate synthase, EC 2.2.1.6
   (S)-2-Acetolactate + Thiamine diphosphate ⇌ Hydroxy ethyl Thiamin diphosphate + Pyruvate  (cytosol)
   Genes: k141_154_13

6. O3-Acetyl-L-serine acetate-lyase (adding hydrogen sulfide)
   O-Acetyl-L-serine + Reduced thioredoxin + Thiosulfate → Acetate + L-Cysteine + Sulfite + Oxidized thioredoxin + H+  (cytosol)
   Genes: k141_196_8

7. Aspartate transaminase
   2-Oxoglutarate + L-Cysteine → L-Glutamate + Mercaptopyruvate  (cytosol)
   Genes: k141_91_56

8. Aminopeptidase
   Ala L glu L + H2O ⇌ L-Alanine + L-Glutamate  (cytosol)
   Genes: k141_16_7

9. L-alanine dehydrogenase, EC 1.4.1.1
   L-Alanine + H2O + Nicotinamide adenine dinucleotide → H+ + Nicotinamide adenine dinucleotide - reduced + Ammonium + Pyruvate  (cytosol)
   Genes: k141_287_5
   Rhea 18405, 18406; KEGG R00396; MetaNetX MNXR95687

10. Aminopeptidase
   Ala-Gln + H2O ⇌ L-Alanine + L-Glutamine  (cytosol)
   Genes: k141_16_7

11. Aminopeptidase
   Ala L asp L + H2O ⇌ L-Alanine + L-Aspartate  (cytosol)
   Genes: k141_16_7

12. Aminopeptidase
   H2O + H+ + Met L ala L C8H16N2O3S ⇌ L-Alanine + L-Methionine  (cytosol)
   Genes: k141_16_7

13. Aminopeptidase
   Ala-L-Thr-L + H2O ⇌ L-Alanine + L-Threonine  (cytosol)
   Genes: k141_16_7

14. Aminopeptidase
   L-alanylglycine + H2O ⇌ L-Alanine + Glycine  (cytosol)
   Genes: k141_16_7

15. Aminopeptidase
   Ala-Leu + H2O ⇌ L-Alanine + L-Leucine  (cytosol)
   Genes: k141_16_7

16. Aminopeptidase
   Ala-His + H2O ⇌ L-Alanine + L-Histidine  (cytosol)
   Genes: k141_16_7

17. Gly-Leu aminopeptidase
   Gly-Leu + H2O ⇌ Glycine + L-Leucine + H+  (cytosol)
   Genes: k141_16_7

18. Aminopeptidase
   Gly asn L + H2O ⇌ L-Asparagine + Glycine  (cytosol)
   Genes: k141_16_7

19. Aminopeptidase
   Gly asp L + H2O ⇌ L-Aspartate + Glycine  (cytosol)
   Genes: k141_16_7

20. Argininosuccinate synthase, reversible
   L-Aspartate + ATP + L-Citrulline → AMP + N(omega)-(L-Arginino)succinate + Diphosphate + H+  (cytosol)
   Genes: k141_115_11

21. L-Aspartate 2-oxoglutarate aminotransferase
   L-Arogenate + Oxaloacetate ⇌ L-Aspartate + Prephenate + H+  (cytosol)
   Genes: k141_101_23

22. Aminopeptidase
   Gly-Gln + H2O ⇌ L-Glutamine + Glycine  (cytosol)
   Genes: k141_16_7

23. Carbamoyl-phosphate synthase (glutamine-hydrolysing)
   2 ATP + L-Glutamine + H2O + Bicarbonate → 2 ADP + Carbamoyl phosphate + L-Glutamate + 2 H+ + Phosphate  (cytosol)
   Genes: k141_101_12 and k141_101_13

24. Aminopeptidase
   Gly glu L + H2O ⇌ L-Glutamate + Glycine  (cytosol)
   Genes: k141_16_7

25. Aminopeptidase
   Gly-Met + H2O ⇌ Glycine + L-Methionine  (cytosol)
   Genes: k141_16_7

26. Gly-Cys aminopeptidase
   Gly-Cys + H2O ⇌ L-Cysteine + Glycine + H+  (cytosol)
   Genes: k141_16_7

27. Gly-Phe aminopeptidase
   Gly-Phe + H2O ⇌ Glycine + L-Phenylalanine + H+  (cytosol)
   Genes: k141_16_7

28. Gly-Try aminopeptidase
   Gly-Tyr + H2O ⇌ Glycine + L-Tyrosine + H+  (cytosol)
   Genes: k141_16_7

29. Aminopeptidase
   Gly pro L C7H12N2O3 + H2O → Glycine + H+ + L-Proline  (cytosol)
   Genes: k141_16_7

30. Aminopeptidase
   H2O + Lysine-glutamine-glycine tripeptide → L-Glutamate + Glycine + L-Lysine  (cytosol)
   Genes: k141_16_7

31. Aminopeptidase
   Glycine-glycine-glutamine tripeptide + H2O → L-Glutamine + 2 Glycine  (cytosol)
   Genes: k141_16_7

32. Aminopeptidase
   H2O + Serine-glutamine-glycine tripeptide → L-Glutamate + Glycine + L-Serine  (cytosol)
   Genes: k141_16_7

33. Aspartate-semialdehyde dehydrogenase
   4-Phospho-L-aspartate + Nicotinamide adenine dinucleotide phosphate - reduced + H+ ⇌ L-Aspartate 4-semialdehyde + Nicotinamide adenine dinucleotide phosphate + Phosphate  (cytosol)
   Genes: k141_272_65

34. Carboxyspermidine dehydrogenase, EC 1.5.1.43
   L-Aspartate 4-semialdehyde + H+ + Nicotinamide adenine dinucleotide phosphate - reduced + Putrescine → Carboxyspermidine + H2O + Nicotinamide adenine dinucleotide phosphate  (cytosol)
   Genes: k141_165_44
   Rhea 34111, 34112; KEGG R09079; MetaNetX MNXR96936

35. Carboxynorspermidine decarboxylase, EC 4.1.1.96
   Carboxyspermidine + H+ → CO2 + Spermidine  (cytosol)
   Genes: k141_35_37
   Rhea 34095, 34096; KEGG R09081; MetaNetX MNXR96935

36. 3-deoxy-D-arabino-heptulosonate 7-phosphate synthetase
   D-Erythrose 4-phosphate + H2O + Phosphoenolpyruvate → 2-Dehydro-3-deoxy-D-arabino-heptonate 7-phosphate + Phosphate  (cytosol)
   Genes: k141_97_46

37. Homocitrate synthase
   Acetyl-CoA + 2-Oxoglutarate + H2O + 2 H+ → Coenzyme A + 2 Hydroxybutane 1 2 4 tricarboxylate C7H7O7  (cytosol)
   Genes: k141_252_2 or k141_252_5
   MetaNetX MNXR100572

38. 3-isopropylmalate dehydrogenase
   3-Carboxy-2-hydroxy-4-methylpentanoate + Nicotinamide adenine dinucleotide → (2S)-2-isopropyl-3-oxosuccinate + H+ + Nicotinamide adenine dinucleotide - reduced  (cytosol)
   Genes: k141_252_6

39. (2S)-2-isopropyl-3-oxosuccinate decarboxylation (spontaneous)
   (2S)-2-isopropyl-3-oxosuccinate + H+ → 4-Methyl-2-oxopentanoate + CO2  (cytosol)

40. LL-diaminopimelate aminotransferase, EC 2.6.1.83
   LL-2,6-Diaminoheptanedioate + 2-Oxoglutarate → L-Glutamate + H2O + H+ + 2,3,4,5-Tetrahydrodipicolinate  (cytosol)
   Genes: k141_101_23
   Rhea 23988, 23989; KEGG R07613; MetaNetX MNXR97144

41. L-Histidinol NAD oxidoreductase
   L-Histidinol + Nicotinamide adenine dinucleotide → H+ + L-Histidinal + Nicotinamide adenine dinucleotide - reduced  (cytosol)
   Genes: k141_187_11

42. L-Histidinal NAD oxidoreductase
   H2O + L-Histidinal + Nicotinamide adenine dinucleotide → 2 H+ + L-Histidine + Nicotinamide adenine dinucleotide - reduced  (cytosol)
   Genes: k141_187_11

43. Phosphoribosyl-ATP pyrophosphatase
   H2O + 1-(5-Phosphoribosyl)-ATP → Diphosphate + 1-(5-Phosphoribosyl)-AMP + H+  (cytosol)
   Genes: k141_95_17

44. 2 oxobutanoyl coa phosphotransacetylation
   2-Methylbutanoyl-CoA + Phosphate → 2 methylbutanoyl p + Coenzyme A  (cytosol)
   Genes: k141_272_42

45. 2 methylbutanoyl p acyl kinase
   2 methylbutanoyl p + ADP → 2 methyl butanoic acid + ATP  (cytosol)
   Genes: k141_272_41

46. Isovaleryl coa phosphotransacetylation
   Isovaleryl-CoA + Phosphate → Coenzyme A + Isovaleryl phosphate  (cytosol)
   Genes: k141_272_42

47. Isovaleryl p acyl kinase
   ADP + Isovaleryl phosphate → 3 methylbutanoic acid + ATP  (cytosol)
   Genes: k141_272_41

48. Isobutyryl phosphotransacetylase
   Isobutyryl-CoA + Phosphate → Coenzyme A + Isobutyryl phosphate  (cytosol)
   Genes: k141_272_42

49. Isobutyryl p acyl kinase
   ADP + Isobutyryl phosphate → 2 methylpropanoic acid + ATP  (cytosol)
   Genes: k141_272_41

50. 2 methylpropanoic acid transport H symport
   2 methylpropanoic acid [cytosol] + H+ [cytosol] ⇌ 2 methylpropanoic acid [extracellular space] + H+ [extracellular space]

51. Shikimate kinase
   ATP + Shikimate → ADP + Shikimate 5-phosphate + H+  (cytosol)
   Genes: k141_255_88

52. Phosphoserine:homoserine phosphotransferase
   L-Homoserine + O-Phospho-L-serine → O-Phospho-L-homoserine + L-Serine  (cytosol)
   MetaNetX MNXR104599

Genes: k141_154_16, k141_272_41, k141_154_13, k141_196_8, k141_287_5, k141_16_7, k141_115_11, k141_272_65, k141_91_56, k141_101_12, k141_101_13, k141_35_37, k141_165_44, k141_97_46, k141_252_2, k141_252_5, k141_252_6, k141_101_23, k141_187_11, k141_95_17, k141_272_42, k141_255_88

Subsystem: Amino Acid Metabolism